One subsystem of S8_minglc_871_04-11-2021 (andreas-wagner-uzh/community-assembly-2022), a genome-scale metabolic model of an organism or community that the file does not name: 4 reactions.
The model file names no subsystems; reactions are grouped by the subsystem or pathway that their identifiers have in BiGG, VMH, KEGG or MetaCyc, so a group may be only a fragment of its pathway.

1. rxn03560
   O2 + Quinol → 4-Hydroxymuconic semialdehyde  (cytosol)

2. phenol,NADPH:oxygen oxidoreductase (2-hydroxylating)
   NADPH + O2 + H+ + Quinol → H2O + NADP + Hydroxyquinol  (cytosol)

3. Benzene-1,2,4-triol:oxygen 1,2-oxidoreductase (decyclizing)
   O2 + Hydroxyquinol → Maleylacetate  (cytosol)

4. 2-Chloro-2,5-dihydro-5-oxofuran-2-acetate lyase (decyclizing)
   3-Chloro-cis,cis-muconate → 2-Chloro-5-oxo-2,5-dihydrofuran-2-acetate  (cytosol)

Subsystem: Chlorocyclohexane and chlorobenzene degradation